Cardiolipin Biosynthesis CL(10:0/i-14:0/a-15:0/i-24:0) (SMP0181209, PW182901)

Organism: Homo sapiens
Category: Metabolic

Summary:
Cardiolipin (CL) is an important component of the inner mitochondrial membrane where it constitutes about 20% of the total lipid composition. It is essential for the optimal function of numerous enzymes that are involved in mitochondrial energy metabolism (Wikipedia). Cardiolipin biosynthesis occurs mainly in the mitochondria, but there also exists an alternative synthesis route for CDP-diacylglycerol that takes place in the endoplasmic reticulum. This second route may supplement this pathway. All membrane-localized enzymes are coloured dark green in the image. First, dihydroxyacetone phosphate (or glycerone phosphate) from glycolysis is used by the cytosolic enzyme glycerol-3-phosphate dehydrogenase [NAD(+)] to synthesize sn-glycerol 3-phosphate. Second, the mitochondrial outer membrane enzyme glycerol-3-phosphate acyltransferase esterifies an acyl-group to the sn-1 position of sn-glycerol 3-phosphate to form 1-acyl-sn-glycerol 3-phosphate (lysophosphatidic acid or LPA). Third, the enzyme 1-acyl-sn-glycerol-3-phosphate acyltransferase converts LPA into phosphatidic acid (PA or 1,2-diacyl-sn-glycerol 3-phosphate) by esterifying an acyl-group to the sn-2 position of the glycerol backbone. PA is then transferred to the inner mitochondrial membrane to continue cardiolipin synthesis. Fourth, magnesium-dependent phosphatidate cytidylyltransferase catalyzes the conversion of PA into CDP-diacylglycerol. Fifth, CDP-diacylglycerol--glycerol-3-phosphate 3-phosphatidyltransferase synthesizes phosphatidylglycerophosphate (PGP). Sixth, phosphatidylglycerophosphatase and protein-tyrosine phosphatase dephosphorylates PGP to form phosphatidylglycerol (PG). Last, cardiolipin synthase catalyzes the synthesis of cardiolipin by transferring a phosphatidyl group from a second CDP-diacylglycerol to PG. It requires a divalent metal cation cofactor.

Reactions among these elements:
1. Dihydroxyacetone phosphate + NADH => Glycerol 3-phosphate + NAD; enzyme: Glycerol-3-phosphate dehydrogenase [NAD(+)], cytoplasmic (GPD1)
2. Decanoyl-CoA + Glycerol 3-phosphate => Coenzyme A + LysoPA(10:0/0:0); enzyme: Glycerol-3-phosphate acyltransferase (GPAM), glycerol-3-phosphate acyltransferase
3. LysoPA(10:0/0:0) + Isotetradecanoyl-CoA => Coenzyme A + PA(10:0/i-14:0); enzyme: 1-Acyl-sn-glycerol-3-phosphate acyltransferase epsilon

Proteins:
Glycerol-3-phosphate dehydrogenase [NAD(+)], cytoplasmic (GPD1, P21695); 1-Acyl-sn-glycerol-3-phosphate acyltransferase epsilon (AGPAT5, Q9NUQ2); Phosphatidate cytidylyltransferase 2 (CDS2, O95674); CDP-diacylglycerol--glycerol-3-phosphate 3-phosphatidyltransferase, mitochondrial (PGS1, Q32NB8); Phosphatidylglycerophosphatase and protein-tyrosine phosphatase 1 (PTPMT1, Q8WUK0); Cardiolipin synthase (CRLS1, Q9UJA2); Glycerol-3-phosphate acyltransferase

Genes in the diagram:
GPAM

Metabolites:
CDP-DG(a-15:0/i-24:0); Coenzyme A; Cytidine monophosphate; Cytidine triphosphate; Decanoyl-CoA; Dihydroxyacetone phosphate; Glycerol 3-phosphate; Hydrogen Ion; Isotetradecanoyl-CoA; LysoPA(10:0/0:0); NAD; NADH; PA(10:0/i-14:0); PG(16:0/16:0); Phosphate; Pyrophosphate; Water

References:
PMID 16678169, PMID 21173190, PMID 22409430, PMID 18238778, PMID 16460752, PMID 24549054, PMID 7772607, PMID 14702039, PMID 17974005